A KEGG organism pathway
Organism: Synechococcus sp. JA-3-3Ab (Prokaryotes > Bacteria > Cyanobacteriota > Synechococcus)
The steps and any description are KEGG's general ones. This genome's genes are matched to them by orthology.

[Reaction sequence 1 (genes listed for only part of it)]
1. Sulfur-carrier protein => Adenylyl-[sulfur-carrier protein]. Reaction R07459. No gene is listed for this step.
2. Adenylyl-[sulfur-carrier protein] => Thiocarboxy-[sulfur-carrier protein]. Reaction R07461. No gene is listed for this step.
3. New starting compound: Glycine => Iminoglycine. Glycine + Oxygen <=> Iminoglycine + Hydrogen peroxide (R07463, EC 1.4.3.19). Catalysed by glycine oxidase: thiO (CYA_1058).
4. 1-Deoxy-D-xylulose 5-phosphate + Iminoglycine + Thiocarboxy-[sulfur-carrier protein] => 2-[(2R,5Z)-2-Carboxy-4-methylthiazol-5(2H)-ylidene]ethyl phosphate. 1-Deoxy-D-xylulose 5-phosphate + Iminoglycine + Thiocarboxy-[sulfur-carrier protein] <=> 2-[(2R,5Z)-2-Carboxy-4-methylthiazol-5(2H)-ylidene]ethyl phosphate + Sulfur-carrier protein + 2 H2O (R10247, EC 2.8.1.10). Catalysed by thiazole synthase: thiG (CYA_1056).
5. 2-[(2R,5Z)-2-Carboxy-4-methylthiazol-5(2H)-ylidene]ethyl phosphate => 2-(2-Carboxy-4-methylthiazol-5-yl)ethyl phosphate. Reaction R09977. No gene is listed for this step.
6. New starting compound: Aminoimidazole ribotide => 4-Amino-2-methyl-5-(phosphooxymethyl)pyrimidine. Aminoimidazole ribotide + S-Adenosyl-L-methionine <=> 4-Amino-2-methyl-5-(phosphooxymethyl)pyrimidine + 5'-Deoxyadenosine + L-Methionine + Formate + CO (R03472, EC 4.1.99.17). Catalysed by phosphomethylpyrimidine synthase: thiC (CYA_0011).
7. 4-Amino-2-methyl-5-(phosphooxymethyl)pyrimidine => 4-Amino-5-hydroxymethyl-2-methylpyrimidine diphosphate. ATP + 4-Amino-2-methyl-5-(phosphooxymethyl)pyrimidine <=> ADP + 4-Amino-5-hydroxymethyl-2-methylpyrimidine diphosphate (R04509, EC 2.7.4.7). Catalysed by hydroxymethylpyrimidine/phosphomethylpyrimidine kinase: thiD (CYA_0287).
8. 4-Amino-5-hydroxymethyl-2-methylpyrimidine diphosphate + 2-(2-Carboxy-4-methylthiazol-5-yl)ethyl phosphate => Thiamin monophosphate. 4-Amino-5-hydroxymethyl-2-methylpyrimidine diphosphate + 2-(2-Carboxy-4-methylthiazol-5-yl)ethyl phosphate <=> Thiamin monophosphate + Diphosphate + CO2 (R10712, EC 2.5.1.3). Catalysed by thiamine-phosphate pyrophosphorylase: thiE (CYA_1569).
9. Thiamin monophosphate => Thiamin diphosphate. ATP + Thiamin monophosphate <=> ADP + Thiamin diphosphate (R00617, EC 2.7.4.16). Catalysed by thiamine-monophosphate kinase: thiL (CYA_1899).

[Reaction sequence 2 (genes listed for only part of it)]
1. 5-(2-Hydroxyethyl)-4-methylthiazole => 4-Methyl-5-(2-phosphooxyethyl)thiazole. Reaction R04448. No gene is listed for this step.
2. New starting compound: 4-Amino-5-hydroxymethyl-2-methylpyrimidine => 4-Amino-2-methyl-5-(phosphooxymethyl)pyrimidine. ATP + 4-Amino-5-hydroxymethyl-2-methylpyrimidine <=> ADP + 4-Amino-2-methyl-5-(phosphooxymethyl)pyrimidine (R03471, EC 2.7.1.49). Catalysed by hydroxymethylpyrimidine/phosphomethylpyrimidine kinase: thiD.
3. 4-Amino-2-methyl-5-(phosphooxymethyl)pyrimidine => 4-Amino-5-hydroxymethyl-2-methylpyrimidine diphosphate. Reaction R04509 (thiD), as in step 7 of reaction sequence 1.
4. 4-Amino-5-hydroxymethyl-2-methylpyrimidine diphosphate + 4-Methyl-5-(2-phosphooxyethyl)thiazole => Thiamin monophosphate. 4-Amino-5-hydroxymethyl-2-methylpyrimidine diphosphate + 4-Methyl-5-(2-phosphooxyethyl)thiazole <=> Diphosphate + Thiamin monophosphate (R03223, EC 2.5.1.3). Catalysed by thiamine-phosphate pyrophosphorylase: thiE.

[Further reactions]
* Thiamin monophosphate => Thiamine. Thiamin monophosphate + H2O <=> Thiamine + Orthophosphate (R02135, EC 3.1.3.1, 3.1.3.100). Catalysed by alkaline phosphatase: CYA_0781; ribosome biogenesis GTPase / thiamine phosphate phosphatase: rsgA (CYA_0790).
* Thiamin diphosphate => Thiamin monophosphate. Thiamin diphosphate + H2O <=> Thiamin monophosphate + Orthophosphate (R00615, EC 3.6.1.-). Catalysed by ribosome biogenesis GTPase / thiamine phosphate phosphatase: rsgA.
* Thiamin diphosphate => Thiamin triphosphate. Thiamin diphosphate + ADP <=> Thiamin triphosphate + AMP (R11319, EC 2.7.4.3). Catalysed by adenylate kinase: adk (CYA_1159).
* Thiamine => 4-Amino-5-hydroxymethyl-2-methylpyrimidine + 5-(2-Hydroxyethyl)-4-methylthiazole. Thiamine + H2O <=> 4-Amino-5-hydroxymethyl-2-methylpyrimidine + 5-(2-Hydroxyethyl)-4-methylthiazole + H+ (R02133, EC 3.5.99.2). Catalysed by thiaminase (transcriptional activator TenA): CYA_0413.
* 4-Amino-5-aminomethyl-2-methylpyrimidine => 4-Amino-5-hydroxymethyl-2-methylpyrimidine. 4-Amino-5-aminomethyl-2-methylpyrimidine + H2O <=> 4-Amino-5-hydroxymethyl-2-methylpyrimidine + Ammonia (R09993, EC 3.5.99.2). Catalysed by thiaminase (transcriptional activator TenA): CYA_0413.
* D-Glyceraldehyde 3-phosphate + Pyruvate => 1-Deoxy-D-xylulose 5-phosphate. Pyruvate + D-Glyceraldehyde 3-phosphate <=> 1-Deoxy-D-xylulose 5-phosphate + CO2 (R05636, EC 2.2.1.7). Catalysed by 1-deoxy-D-xylulose-5-phosphate synthase: dxs (CYA_1701).
* [Enzyme]-cysteine + L-Cysteine => [Enzyme]-S-sulfanylcysteine. [Enzyme]-cysteine + L-Cysteine <=> [Enzyme]-S-sulfanylcysteine + L-Alanine (R07460, EC 2.8.1.7). Catalysed by cysteine desulfurase: CYA_2891, nifS (CYA_1826).

The pathway described above: Thiamine metabolism - Synechococcus sp. JA-3-3Ab
KEGG pathway cya00730
Class: Metabolism > Metabolism of cofactors and vitamins
